O-Antigen nucleotide sugar biosynthesis - Klebsiella pneumoniae 30684/NJST258_2
KEGG pathway kps00541
Organism: Klebsiella pneumoniae 30684/NJST258_2 (Prokaryotes > Bacteria > Enterobacteria > Klebsiella)
Derived from the reference map by orthology, which does not show that the pathway is active here.
Class: Metabolism > Glycan biosynthesis and metabolism

The O-antigen is a repetitive glycan polymer with a repeat unit of two to six sugar residues, and comprises the outermost and immunogenic domain of the lipopolysaccharide (map00540). Most of the sugar residues are derived from nucleotide sugars and the genes for their biosynthesis seem to be well conserved among Gram-negative bacterial species. They include UDP-sugars synthesized from Glc-1P via UDP-Glc or from GlcNAc-1P via UDP-GlcNAc, GDP-sugars synthesized from Fru-6P via GDP-Man, and dTDP-sugars and CDP-sugars synthesized from Glc-1P via dTDP-Glc and CDP-Glc, respectively. CMP-sugars are also synthesized from UDP-GlcNAc. The O-antigen nucleotide sugar biosynthesis genes often form gene clusters with glycosyltransferase genes and other processing genes such as for translocation and polymerization.

dTDP-L-Rha biosynthesis, Glc-1P => dTDP-L-Rha (module M00793, complete in this genome):
(1) D-Glucose 1-phosphate => dTDP-glucose. dTTP + D-Glucose 1-phosphate <=> Diphosphate + dTDP-glucose (R02328, EC 2.7.7.24). Catalysed by glucose-1-phosphate thymidylyltransferase: KPNJ2_01829, KPNJ2_05260.
(2) dTDP-glucose => dTDP-4-oxo-6-deoxy-D-glucose. dTDP-glucose <=> dTDP-4-oxo-6-deoxy-D-glucose + H2O (R06513, EC 4.2.1.46). Catalysed by dTDP-glucose 4,6-dehydratase: KPNJ2_01828, KPNJ2_05261.
(3) dTDP-4-oxo-6-deoxy-D-glucose <=> dTDP-4-dehydro-beta-L-rhamnose (R06514, EC 5.1.3.13). Catalysed by dTDP-4-dehydrorhamnose 3,5-epimerase: KPNJ2_01831.
(4) dTDP-4-dehydro-beta-L-rhamnose => dTDP-L-rhamnose. dTDP-L-rhamnose + NADP+ <=> dTDP-4-dehydro-beta-L-rhamnose + NADPH + H+ (R02777, EC 1.1.1.133). Catalysed by dTDP-4-dehydrorhamnose reductase: KPNJ2_01830.

dTDP-D-Fuc4NAc biosynthesis, Glc-1P => dTDP-D-Fuc4NAc (module M01025, complete in this genome):
(1) D-Glucose 1-phosphate => dTDP-glucose. Reaction R02328 (KPNJ2_01829, KPNJ2_05260), as in step 1 of module M00793.
(2) dTDP-glucose => dTDP-4-oxo-6-deoxy-D-glucose. Reaction R06513 (KPNJ2_01828, KPNJ2_05261), as in step 2 of module M00793.
(3) dTDP-4-oxo-6-deoxy-D-glucose => dTDP-4-amino-4,6-dideoxy-D-galactose. dTDP-4-amino-4,6-dideoxy-D-galactose + 2-Oxoglutarate <=> dTDP-4-oxo-6-deoxy-D-glucose + L-Glutamate (R04438, EC 2.6.1.59). Catalysed by dTDP-4-amino-4,6-dideoxygalactose transaminase: KPNJ2_05258.
(4) dTDP-4-amino-4,6-dideoxy-D-galactose => dTDP-4-acetamido-4,6-dideoxy-alpha-D-galactose. Acetyl-CoA + dTDP-4-amino-4,6-dideoxy-D-galactose <=> CoA + dTDP-4-acetamido-4,6-dideoxy-alpha-D-galactose (R10142, EC 2.3.1.210). Catalysed by dTDP-4-amino-4,6-dideoxy-D-galactose acyltransferase: KPNJ2_05259.

UDP-ManNAcA biosynthesis, UDP-GlcNAc => UDP-ManNAcA (module M01014, complete in this genome):
(1) UDP-N-acetyl-alpha-D-glucosamine <=> UDP-N-acetyl-D-mannosamine (R00420, EC 5.1.3.14). Catalysed by UDP-N-acetylglucosamine 2-epimerase (non-hydrolysing): KPNJ2_05263.
(2) UDP-N-acetyl-D-mannosamine => UDP-N-acetyl-D-mannosaminouronate. UDP-N-acetyl-D-mannosamine + 2 NAD+ + H2O <=> UDP-N-acetyl-D-mannosaminouronate + 2 NADH + 2 H+ (R03317, EC 1.1.1.336). Catalysed by UDP-N-acetyl-D-mannosaminuronic acid dehydrogenase: KPNJ2_05262.

Further reactions:
UDP-glucose => UDP-glucuronate. UDP-glucose + H2O + 2 NAD+ <=> UDP-glucuronate + 2 NADH + 2 H+ (R00286, EC 1.1.1.22). Catalysed by UDPglucose 6-dehydrogenase: KPNJ2_01832.
D-Glucose 1-phosphate <=> UDP-glucose. UTP + D-Glucose 1-phosphate <=> Diphosphate + UDP-glucose (R00289, EC 2.7.7.9). Catalysed by UTP--glucose-1-phosphate uridylyltransferase: KPNJ2_01814, KPNJ2_02204.
N-Acetyl-alpha-D-glucosamine 1-phosphate => UDP-N-acetyl-alpha-D-glucosamine. UTP + N-Acetyl-alpha-D-glucosamine 1-phosphate <=> Diphosphate + UDP-N-acetyl-alpha-D-glucosamine (R00416, EC 2.7.7.23). Catalysed by bifunctional UDP-N-acetylglucosamine pyrophosphorylase / glucosamine-1-phosphate N-acetyltransferase: KPNJ2_05430.

Other genes on the map:
KPNJ2_03807: UDP-glucose 4-epimerase [K01784; EC 5.1.3.2]
KPNJ2_01847: UDP-galactopyranose mutase [K01854; EC 5.4.99.9]
KPNJ2_01833: UDP-glucuronate 4-epimerase [K08679; EC 5.1.3.6]
KPNJ2_01843: UDP-glucuronate 4-epimerase [K08679; EC 5.1.3.6]
KPNJ2_02975: Mannose-6-phosphate isomerase [K01809; EC 5.3.1.8]

Compounds on the reference map, across all species:
UDP-glucose; UDP-N-acetyl-alpha-D-glucosamine; UDP-alpha-D-galactose; D-Fructose 6-phosphate; GDP-mannose; D-Glucose 1-phosphate; CMP-N-acetylneuraminate; UDP-glucuronate; UDP-N-acetyl-D-galactosamine; N-Acetylneuraminate; D-Mannose 6-phosphate; GDP-L-fucose; CDP-glucose; UDP-D-galacturonate; D-Mannose 1-phosphate; N-Acetyl-D-mannosamine; dTDP-4-dehydro-beta-L-rhamnose; dTDP-glucose; UDP-N-acetyl-D-mannosamine; CDP-4-dehydro-6-deoxy-D-glucose; GDP-4-dehydro-6-deoxy-D-mannose; CDP-abequose; UDP-L-iduronate; GDP-6-deoxy-D-talose; GDP-6-deoxy-D-mannose; dTDP-6-deoxy-beta-L-talose; dTDP-L-rhamnose; CDP-3,6-dideoxy-D-glucose; CDP-3,6-dideoxy-D-mannose; UDP-alpha-D-galactofuranose; dTDP-4-amino-4,6-dideoxy-D-glucose; CDP-4-dehydro-3,6-dideoxy-D-glucose; dTDP-4-amino-4,6-dideoxy-D-galactose; N-Acetyl-alpha-D-glucosamine 1-phosphate; UDP-N-acetyl-2-amino-2-deoxy-D-glucuronate; UDP-2-acetamido-4-dehydro-2,6-dideoxyglucose; UDP-2-acetamido-4-amino-2,4,6-trideoxy-alpha-D-glucose; dTDP-4-acetamido-4,6-dideoxy-D-glucose; UDP-N-acetyl-D-mannosaminouronate; dTDP-D-fucose; dTDP-4-oxo-6-deoxy-D-glucose; dTDP-3-oxo-6-deoxy-D-glucose; dTDP-3-amino-3,6-dideoxy-D-glucose; UDP-N-acetyl-D-galactosaminuronic acid; CDP-4-dehydro-3,6-dideoxy-D-glucose epimer; CDP-ascarylose; UDP-2,3-diacetamido-2,3-dideoxy-alpha-D-glucuronate; UDP-2,3-diacetamido-2,3-dideoxy-alpha-D-mannuronate; UDP-2-acetamido-2,6-dideoxy-beta-L-arabino-hexos-4-ulose; dTDP-3-amino-3,6-dideoxy-alpha-D-galactopyranose; dTDP-3-dehydro-6-deoxy-alpha-D-galactopyranose; UDP-4-amino-4,6-dideoxy-N-acetyl-beta-L-altrosamine; UDP-2,4-bis(acetamido)-2,4,6-trideoxy-beta-L-altropyranose; 2,4-Bis(acetamido)-2,4,6-trideoxy-beta-L-altropyranose; Pseudaminic acid; CMP-pseudaminic acid; dTDP-3-acetamido-3,6-dideoxy-alpha-D-galactopyranose; UDP-2-acetamido-3-amino-2,3-dideoxy-alpha-D-glucuronate; UDP-2-acetamido-2-deoxy-alpha-D-ribo-hex-3-uluronate; dTDP-4-acetamido-4,6-dideoxy-alpha-D-galactose; GDP-4-dehydro-3,6-dideoxy-alpha-D-mannose; GDP-beta-L-colitose; GDP-4-amino-4,6-dideoxy-alpha-D-mannose; GDP-4-acetamido-4,6-dideoxy-alpha-D-mannose; dTDP-alpha-D-fucofuranose; UDP-2-acetamido-2,6-dideoxy-beta-L-talose; UDP-2-acetamido-2,6-dideoxy-beta-L-lyxo-4-hexulose; UDP-N-acetyl-beta-L-fucosamine; UDP-2-acetamido-2-deoxy-alpha-D-galacturonamide; UDP-2,3-dideoxy-2-acetamido-3-acetamidino-alpha-D-mannuronic acid; UDP-2-acetamido-4-(D-alanylamino)-2,4,6-trideoxy-alpha-D-glucopyranose; UDP-2-acetamido-4-(D-alanylamino)-2,4,6-trideoxy-alpha-D-mannopyranose; 2-Acetamido-4-(D-alanylamino)-2,4,6-trideoxy-D-mannopyranose; 5-N-Acetyl-7-N-(D-alanyl)-legionaminic acid; CMP-5-N-acetyl-7-N-(D-alanyl)-legionaminic acid; UDP-2,4-diacetamido-2,4,6-trideoxy-beta-L-idose; UDP-2,4-diacetamido-2,4,6-trideoxy-beta-L-gulose; 2,4-Diacetamido-2,4,6-trideoxy-beta-L-gulose; 5,7-Diacetamido-3,5,7,9-tetradeoxy-L-glycero-D-galacto-non-2-ulosonic acid; CMP-5,7-diacetamido-3,5,7,9-tetradeoxy-L-glycero-D-galacto-non-2-ulosonic acid; dTDP-3-acetamido-3,6-dideoxy-alpha-D-glucose; UDP-2-acetamido-2,6-dideoxy-beta-L-mannose; UDP-2-acetamido-2,6-dideoxy-beta-L-glucose; UDP-2-acetamido-2,6-dideoxy-alpha-D-galactose; UDP-2-acetamido-2,6-dideoxy-alpha-D-glucose; UDP-2,6-dideoxy-2-acetamidino-beta-L-galactose; UDP-4-amino-4,6-dideoxy-N-acetyl-beta-L-idosamine; GDP-N-formyl-alpha-D-perosamine; UDP-2-acetamido-4-amino-2,4,6-trideoxy-D-galactose; UDP-2-acetamido-2-deoxy-L-altruronic acid

Modules complete in this genome:
CMP-KDO biosynthesis, ribulose-5P => CMP-KDO (M00063)
ADP-LDmanHep biosynthesis, sedoheptulose-7P => ADP-LDmanHep (M00064)
Und-P-alpha-L-Ara4N biosynthesis, UDP-Glc => UDP-L-Ara4FN => Und-P-alpha-L-Ara4N (M00761)
dTDP-L-Rha biosynthesis, Glc-1P => dTDP-L-Rha (M00793)
UDP-ManNAcA biosynthesis, UDP-GlcNAc => UDP-ManNAcA (M01014)
dTDP-D-Fuc4NAc biosynthesis, Glc-1P => dTDP-D-Fuc4NAc (M01025)

Related pathways:
Amino sugar and nucleotide sugar metabolism
